Reactions with no subsystem in Saccharomyces cerevisiae S288C (part 9 of 22)
Subsystem of Model_yeast7 (Doeme/ISB18), a genome-scale metabolic model of Saccharomyces cerevisiae S288C. It holds 3334 reactions and 910 genes.

1172. phosphatidyl-N-methylethanolamine methyltransferase (1-16:1, 2-18:1), ER membrane (r_2501)
   S-adenosyl-L-methionine [endoplasmic reticulum membrane] + phosphatidyl-N-methylethanolamine (1-16:1, 2-18:1) [endoplasmic reticulum membrane] => H+ [endoplasmic reticulum membrane] + S-adenosyl-L-homocysteine [endoplasmic reticulum membrane] + phosphatidyl-N,N-dimethylethanolamine (1-16:1, 2-18:1) [endoplasmic reticulum membrane]
   Genes: OPI3 [YJR073C]

1173. phosphatidyl-N,N-dimethylethanolamine methyltransferase (1-16:1, 2-18:1), ER membrane (r_2509)
   S-adenosyl-L-methionine [endoplasmic reticulum membrane] + phosphatidyl-N,N-dimethylethanolamine (1-16:1, 2-18:1) [endoplasmic reticulum membrane] => H+ [endoplasmic reticulum membrane] + S-adenosyl-L-homocysteine [endoplasmic reticulum membrane] + phosphatidylcholine (1-16:1, 2-18:1) [endoplasmic reticulum membrane]
   Genes: OPI3 [YJR073C]

1174. PC phospholipase B (1-16:1, 2-18:1), ER membrane (r_3027)
   H2O [endoplasmic reticulum membrane] + phosphatidylcholine (1-16:1, 2-18:1) [endoplasmic reticulum membrane] => H+ [endoplasmic reticulum membrane] + oleate [endoplasmic reticulum membrane] + 1-acylglycerophosphocholine (16:1) [endoplasmic reticulum membrane]
   Genes: NTE1 [YML059C]

1175. 1-acylglycerophosphocholine (16:1) transport, ER membrane-lipid particle (r_3748)
   1-acylglycerophosphocholine (16:1) [endoplasmic reticulum membrane] <=> 1-acylglycerophosphocholine (16:1) [lipid particle]

1176. phosphatidylcholine (1-16:1, 2-18:1) transport, ER membrane-lipid particle (r_3736)
   phosphatidylcholine (1-16:1, 2-18:1) [endoplasmic reticulum membrane] <=> phosphatidylcholine (1-16:1, 2-18:1) [lipid particle]

1177. PC phospholipase A2 (1-16:1, 2-18:1), lipid particle (r_3321)
   H2O [lipid particle] + phosphatidylcholine (1-16:1, 2-18:1) [lipid particle] => H+ [lipid particle] + oleate [lipid particle] + 1-acylglycerophosphocholine (16:1) [lipid particle]
   Genes: TGL4 [YKR089C]

1178. phosphatidylcholine (1-16:1, 2-18:1) transport, ER membrane-mitochondrial membrane (r_3786)
   phosphatidylcholine (1-16:1, 2-18:1) [endoplasmic reticulum membrane] <=> phosphatidylcholine (1-16:1, 2-18:1) [mitochondrial membrane]

1179. MLCL (2-16:1, 3-18:0, 4-16:1):PC (1-16:1, 2-18:1) acyltransferase, mitochondrial membrane (r_2641)
   monolysocardiolipin (2-16:1, 3-18:0, 4-16:1) [mitochondrial membrane] + phosphatidylcholine (1-16:1, 2-18:1) [mitochondrial membrane] <=> cardiolipin (1-18:1, 2-16:1, 3-18:0, 4-16:1) [mitochondrial membrane] + 1-acylglycerophosphocholine (16:1) [mitochondrial membrane]
   Genes: TAZ1 [YPR140W]

1180. CL (1-18:1, 2-16:1, 3-18:0, 4-16:1) phospholipase (3-position), mitochondrial membrane (r_2612)
   H2O [mitochondrial membrane] + cardiolipin (1-18:1, 2-16:1, 3-18:0, 4-16:1) [mitochondrial membrane] => H+ [mitochondrial membrane] + stearate [mitochondrial membrane] + monolysocardiolipin (1-18:1, 2-16:1, 4-16:1) [mitochondrial membrane]
   Genes: CLD1 [YGR110W]

1181. PS decarboxylase (1-18:0, 2-18:1), mitochondrial membrane (r_2470)
   H+ [mitochondrial membrane] + phosphatidyl-L-serine (1-18:0, 2-18:1) [mitochondrial membrane] => carbon dioxide [mitochondrial membrane] + phosphatidylethanolamine (1-18:0, 2-18:1) [mitochondrial membrane]
   Genes: PSD1 [YNL169C]

1182. phosphatidylethanolamine (1-18:0, 2-18:1) transport, mitochondrial membrane-ER membrane (r_3779)
   phosphatidylethanolamine (1-18:0, 2-18:1) [mitochondrial membrane] <=> phosphatidylethanolamine (1-18:0, 2-18:1) [endoplasmic reticulum membrane]

1183. PE methyltransferase (1-18:0, 2-18:1), ER membrane (r_2494)
   S-adenosyl-L-methionine [endoplasmic reticulum membrane] + phosphatidylethanolamine (1-18:0, 2-18:1) [endoplasmic reticulum membrane] => H+ [endoplasmic reticulum membrane] + S-adenosyl-L-homocysteine [endoplasmic reticulum membrane] + phosphatidyl-N-methylethanolamine (1-18:0, 2-18:1) [endoplasmic reticulum membrane]
   Genes: CHO2 [YGR157W] or OPI3 [YJR073C]

1184. phosphatidyl-N-methylethanolamine methyltransferase (1-18:0, 2-18:1), ER membrane (r_2502)
   S-adenosyl-L-methionine [endoplasmic reticulum membrane] + phosphatidyl-N-methylethanolamine (1-18:0, 2-18:1) [endoplasmic reticulum membrane] => H+ [endoplasmic reticulum membrane] + S-adenosyl-L-homocysteine [endoplasmic reticulum membrane] + phosphatidyl-N,N-dimethylethanolamine (1-18:0, 2-18:1) [endoplasmic reticulum membrane]
   Genes: OPI3 [YJR073C]

1185. phosphatidyl-N,N-dimethylethanolamine methyltransferase (1-18:0, 2-18:1), ER membrane (r_2510)
   S-adenosyl-L-methionine [endoplasmic reticulum membrane] + phosphatidyl-N,N-dimethylethanolamine (1-18:0, 2-18:1) [endoplasmic reticulum membrane] => H+ [endoplasmic reticulum membrane] + S-adenosyl-L-homocysteine [endoplasmic reticulum membrane] + phosphatidylcholine (1-18:0, 2-18:1) [endoplasmic reticulum membrane]
   Genes: OPI3 [YJR073C]

1186. PC phospholipase B (1-18:0, 2-18:1), ER membrane (r_3028)
   H2O [endoplasmic reticulum membrane] + phosphatidylcholine (1-18:0, 2-18:1) [endoplasmic reticulum membrane] => H+ [endoplasmic reticulum membrane] + oleate [endoplasmic reticulum membrane] + 1-acylglycerophosphocholine (18:0) [endoplasmic reticulum membrane]
   Genes: NTE1 [YML059C]

1187. phosphatidylcholine (1-18:0, 2-18:1) transport, ER membrane-lipid particle (r_3737)
   phosphatidylcholine (1-18:0, 2-18:1) [endoplasmic reticulum membrane] <=> phosphatidylcholine (1-18:0, 2-18:1) [lipid particle]

1188. PC phospholipase A2 (1-18:0, 2-18:1), lipid particle (r_3322)
   H2O [lipid particle] + phosphatidylcholine (1-18:0, 2-18:1) [lipid particle] => H+ [lipid particle] + oleate [lipid particle] + 1-acylglycerophosphocholine (18:0) [lipid particle]
   Genes: TGL4 [YKR089C]

1189. phosphatidylcholine (1-18:0, 2-18:1) transport, ER membrane-mitochondrial membrane (r_3787)
   phosphatidylcholine (1-18:0, 2-18:1) [endoplasmic reticulum membrane] <=> phosphatidylcholine (1-18:0, 2-18:1) [mitochondrial membrane]

1190. MLCL (2-16:1, 3-18:0, 4-16:1):PC (1-18:0, 2-18:1) acyltransferase, mitochondrial membrane (r_2642)
   monolysocardiolipin (2-16:1, 3-18:0, 4-16:1) [mitochondrial membrane] + phosphatidylcholine (1-18:0, 2-18:1) [mitochondrial membrane] <=> cardiolipin (1-18:1, 2-16:1, 3-18:0, 4-16:1) [mitochondrial membrane] + 1-acylglycerophosphocholine (18:0) [mitochondrial membrane]
   Genes: TAZ1 [YPR140W]

1191. MLCL (2-16:1, 3-18:0, 4-16:1):PC (1-16:0, 2-18:1) acyltransferase, mitochondrial membrane (r_2640)
   monolysocardiolipin (2-16:1, 3-18:0, 4-16:1) [mitochondrial membrane] + phosphatidylcholine (1-16:0, 2-18:1) [mitochondrial membrane] <=> cardiolipin (1-18:1, 2-16:1, 3-18:0, 4-16:1) [mitochondrial membrane] + 1-acylglycerophosphocholine (16:0) [mitochondrial membrane]
   Genes: TAZ1 [YPR140W]

1192. MLCL (2-16:1, 3-18:0, 4-16:1):PC (1-18:1, 2-18:1) acyltransferase, mitochondrial membrane (r_2643)
   monolysocardiolipin (2-16:1, 3-18:0, 4-16:1) [mitochondrial membrane] + phosphatidylcholine (1-18:1, 2-18:1) [mitochondrial membrane] <=> cardiolipin (1-18:1, 2-16:1, 3-18:0, 4-16:1) [mitochondrial membrane] + 1-acylglycerophosphocholine (18:1) [mitochondrial membrane]
   Genes: TAZ1 [YPR140W]

1193. MLCL (2-16:1, 3-18:1, 4-16:1):PC (1-18:1, 2-16:1) acyltransferase, mitochondrial membrane (r_2647)
   monolysocardiolipin (2-16:1, 3-18:1, 4-16:1) [mitochondrial membrane] + phosphatidylcholine (1-18:1, 2-16:1) [mitochondrial membrane] <=> cardiolipin (1-16:1, 2-16:1, 3-18:1, 4-16:1) [mitochondrial membrane] + 1-acylglycerophosphocholine (18:1) [mitochondrial membrane]
   Genes: TAZ1 [YPR140W]

1194. MLCL (2-16:1, 3-18:1, 4-16:1):PC (1-16:0, 2-16:1) acyltransferase, mitochondrial membrane (r_2644)
   monolysocardiolipin (2-16:1, 3-18:1, 4-16:1) [mitochondrial membrane] + phosphatidylcholine (1-16:0, 2-16:1) [mitochondrial membrane] <=> cardiolipin (1-16:1, 2-16:1, 3-18:1, 4-16:1) [mitochondrial membrane] + 1-acylglycerophosphocholine (16:0) [mitochondrial membrane]
   Genes: TAZ1 [YPR140W]

1195. MLCL (2-16:1, 3-18:1, 4-16:1):PC (1-16:1, 2-16:1) acyltransferase, mitochondrial membrane (r_2645)
   monolysocardiolipin (2-16:1, 3-18:1, 4-16:1) [mitochondrial membrane] + phosphatidylcholine (1-16:1, 2-16:1) [mitochondrial membrane] <=> cardiolipin (1-16:1, 2-16:1, 3-18:1, 4-16:1) [mitochondrial membrane] + 1-acylglycerophosphocholine (16:1) [mitochondrial membrane]
   Genes: TAZ1 [YPR140W]

1196. MLCL (2-16:1, 3-18:1, 4-16:1):PC (1-18:0, 2-16:1) acyltransferase, mitochondrial membrane (r_2646)
   monolysocardiolipin (2-16:1, 3-18:1, 4-16:1) [mitochondrial membrane] + phosphatidylcholine (1-18:0, 2-16:1) [mitochondrial membrane] <=> cardiolipin (1-16:1, 2-16:1, 3-18:1, 4-16:1) [mitochondrial membrane] + 1-acylglycerophosphocholine (18:0) [mitochondrial membrane]
   Genes: TAZ1 [YPR140W]

1197. MLCL (1-16:1, 2-16:1, 4-16:1):PC (1-16:0, 2-18:1) acyltransferase, mitochondrial membrane (r_2736)
   monolysocardiolipin (1-16:1, 2-16:1, 4-16:1) [mitochondrial membrane] + phosphatidylcholine (1-16:0, 2-18:1) [mitochondrial membrane] <=> cardiolipin (1-16:1, 2-16:1, 3-18:1, 4-16:1) [mitochondrial membrane] + 1-acylglycerophosphocholine (16:0) [mitochondrial membrane]
   Genes: TAZ1 [YPR140W]

1198. MLCL (1-16:1, 2-16:1, 4-16:1):PC (1-16:1, 2-18:1) acyltransferase, mitochondrial membrane (r_2737)
   monolysocardiolipin (1-16:1, 2-16:1, 4-16:1) [mitochondrial membrane] + phosphatidylcholine (1-16:1, 2-18:1) [mitochondrial membrane] <=> cardiolipin (1-16:1, 2-16:1, 3-18:1, 4-16:1) [mitochondrial membrane] + 1-acylglycerophosphocholine (16:1) [mitochondrial membrane]
   Genes: TAZ1 [YPR140W]

1199. MLCL (1-16:1, 2-16:1, 4-16:1):PC (1-18:0, 2-18:1) acyltransferase, mitochondrial membrane (r_2738)
   monolysocardiolipin (1-16:1, 2-16:1, 4-16:1) [mitochondrial membrane] + phosphatidylcholine (1-18:0, 2-18:1) [mitochondrial membrane] <=> cardiolipin (1-16:1, 2-16:1, 3-18:1, 4-16:1) [mitochondrial membrane] + 1-acylglycerophosphocholine (18:0) [mitochondrial membrane]
   Genes: TAZ1 [YPR140W]

1200. MLCL (1-16:1, 2-16:1, 4-16:1):PC (1-18:1, 2-18:1) acyltransferase, mitochondrial membrane (r_2739)
   monolysocardiolipin (1-16:1, 2-16:1, 4-16:1) [mitochondrial membrane] + phosphatidylcholine (1-18:1, 2-18:1) [mitochondrial membrane] <=> cardiolipin (1-16:1, 2-16:1, 3-18:1, 4-16:1) [mitochondrial membrane] + 1-acylglycerophosphocholine (18:1) [mitochondrial membrane]
   Genes: TAZ1 [YPR140W]

1201. MLCL (2-16:1, 3-18:1, 4-16:1):PC (1-18:1, 2-18:1) acyltransferase, mitochondrial membrane (r_2651)
   monolysocardiolipin (2-16:1, 3-18:1, 4-16:1) [mitochondrial membrane] + phosphatidylcholine (1-18:1, 2-18:1) [mitochondrial membrane] <=> cardiolipin (1-18:1, 2-16:1, 3-18:1, 4-16:1) [mitochondrial membrane] + 1-acylglycerophosphocholine (18:1) [mitochondrial membrane]
   Genes: TAZ1 [YPR140W]

1202. MLCL (2-16:1, 3-18:1, 4-16:1):PC (1-16:0, 2-18:1) acyltransferase, mitochondrial membrane (r_2648)
   monolysocardiolipin (2-16:1, 3-18:1, 4-16:1) [mitochondrial membrane] + phosphatidylcholine (1-16:0, 2-18:1) [mitochondrial membrane] <=> cardiolipin (1-18:1, 2-16:1, 3-18:1, 4-16:1) [mitochondrial membrane] + 1-acylglycerophosphocholine (16:0) [mitochondrial membrane]
   Genes: TAZ1 [YPR140W]

1203. MLCL (2-16:1, 3-18:1, 4-16:1):PC (1-16:1, 2-18:1) acyltransferase, mitochondrial membrane (r_2649)
   monolysocardiolipin (2-16:1, 3-18:1, 4-16:1) [mitochondrial membrane] + phosphatidylcholine (1-16:1, 2-18:1) [mitochondrial membrane] <=> cardiolipin (1-18:1, 2-16:1, 3-18:1, 4-16:1) [mitochondrial membrane] + 1-acylglycerophosphocholine (16:1) [mitochondrial membrane]
   Genes: TAZ1 [YPR140W]

1204. MLCL (2-16:1, 3-18:1, 4-16:1):PC (1-18:0, 2-18:1) acyltransferase, mitochondrial membrane (r_2650)
   monolysocardiolipin (2-16:1, 3-18:1, 4-16:1) [mitochondrial membrane] + phosphatidylcholine (1-18:0, 2-18:1) [mitochondrial membrane] <=> cardiolipin (1-18:1, 2-16:1, 3-18:1, 4-16:1) [mitochondrial membrane] + 1-acylglycerophosphocholine (18:0) [mitochondrial membrane]
   Genes: TAZ1 [YPR140W]

1205. MLCL (1-18:1, 2-16:1, 4-16:1):PC (1-16:0, 2-18:1) acyltransferase, mitochondrial membrane (r_2768)
   monolysocardiolipin (1-18:1, 2-16:1, 4-16:1) [mitochondrial membrane] + phosphatidylcholine (1-16:0, 2-18:1) [mitochondrial membrane] <=> cardiolipin (1-18:1, 2-16:1, 3-18:1, 4-16:1) [mitochondrial membrane] + 1-acylglycerophosphocholine (16:0) [mitochondrial membrane]
   Genes: TAZ1 [YPR140W]

1206. MLCL (1-18:1, 2-16:1, 4-16:1):PC (1-16:1, 2-18:1) acyltransferase, mitochondrial membrane (r_2769)
   monolysocardiolipin (1-18:1, 2-16:1, 4-16:1) [mitochondrial membrane] + phosphatidylcholine (1-16:1, 2-18:1) [mitochondrial membrane] <=> cardiolipin (1-18:1, 2-16:1, 3-18:1, 4-16:1) [mitochondrial membrane] + 1-acylglycerophosphocholine (16:1) [mitochondrial membrane]
   Genes: TAZ1 [YPR140W]

1207. MLCL (1-18:1, 2-16:1, 4-16:1):PC (1-18:0, 2-18:1) acyltransferase, mitochondrial membrane (r_2770)
   monolysocardiolipin (1-18:1, 2-16:1, 4-16:1) [mitochondrial membrane] + phosphatidylcholine (1-18:0, 2-18:1) [mitochondrial membrane] <=> cardiolipin (1-18:1, 2-16:1, 3-18:1, 4-16:1) [mitochondrial membrane] + 1-acylglycerophosphocholine (18:0) [mitochondrial membrane]
   Genes: TAZ1 [YPR140W]

1208. MLCL (1-18:1, 2-16:1, 4-16:1):PC (1-18:1, 2-18:1) acyltransferase, mitochondrial membrane (r_2771)
   monolysocardiolipin (1-18:1, 2-16:1, 4-16:1) [mitochondrial membrane] + phosphatidylcholine (1-18:1, 2-18:1) [mitochondrial membrane] <=> cardiolipin (1-18:1, 2-16:1, 3-18:1, 4-16:1) [mitochondrial membrane] + 1-acylglycerophosphocholine (18:1) [mitochondrial membrane]
   Genes: TAZ1 [YPR140W]

1209. MLCL (2-16:1, 3-16:0, 4-18:1):PC (1-18:1, 2-16:1) acyltransferase, mitochondrial membrane (r_2655)
   monolysocardiolipin (2-16:1, 3-16:0, 4-18:1) [mitochondrial membrane] + phosphatidylcholine (1-18:1, 2-16:1) [mitochondrial membrane] <=> cardiolipin (1-16:1, 2-16:1, 3-16:0, 4-18:1) [mitochondrial membrane] + 1-acylglycerophosphocholine (18:1) [mitochondrial membrane]
   Genes: TAZ1 [YPR140W]

1210. CL (1-16:1, 2-16:1, 3-16:0, 4-18:1) phospholipase (3-position), mitochondrial membrane (r_2607)
   H2O [mitochondrial membrane] + cardiolipin (1-16:1, 2-16:1, 3-16:0, 4-18:1) [mitochondrial membrane] => H+ [mitochondrial membrane] + palmitate [mitochondrial membrane] + monolysocardiolipin (1-16:1, 2-16:1, 4-18:1) [mitochondrial membrane]
   Genes: CLD1 [YGR110W]

1211. PS decarboxylase (1-18:1, 2-18:1), mitochondrial membrane (r_2471)
   H+ [mitochondrial membrane] + phosphatidyl-L-serine (1-18:1, 2-18:1) [mitochondrial membrane] => carbon dioxide [mitochondrial membrane] + phosphatidylethanolamine (1-18:1, 2-18:1) [mitochondrial membrane]
   Genes: PSD1 [YNL169C]

1212. phosphatidylethanolamine (1-18:1, 2-18:1) transport, mitochondrial membrane-ER membrane (r_3780)
   phosphatidylethanolamine (1-18:1, 2-18:1) [mitochondrial membrane] <=> phosphatidylethanolamine (1-18:1, 2-18:1) [endoplasmic reticulum membrane]

1213. PE methyltransferase (1-18:1, 2-18:1), ER membrane (r_2495)
   S-adenosyl-L-methionine [endoplasmic reticulum membrane] + phosphatidylethanolamine (1-18:1, 2-18:1) [endoplasmic reticulum membrane] => H+ [endoplasmic reticulum membrane] + S-adenosyl-L-homocysteine [endoplasmic reticulum membrane] + phosphatidyl-N-methylethanolamine (1-18:1, 2-18:1) [endoplasmic reticulum membrane]
   Genes: CHO2 [YGR157W] or OPI3 [YJR073C]

1214. phosphatidyl-N-methylethanolamine methyltransferase (1-18:1, 2-18:1), ER membrane (r_2503)
   S-adenosyl-L-methionine [endoplasmic reticulum membrane] + phosphatidyl-N-methylethanolamine (1-18:1, 2-18:1) [endoplasmic reticulum membrane] => H+ [endoplasmic reticulum membrane] + S-adenosyl-L-homocysteine [endoplasmic reticulum membrane] + phosphatidyl-N,N-dimethylethanolamine (1-18:1, 2-18:1) [endoplasmic reticulum membrane]
   Genes: OPI3 [YJR073C]

1215. phosphatidyl-N,N-dimethylethanolamine methyltransferase (1-18:1, 2-18:1), ER membrane (r_2511)
   S-adenosyl-L-methionine [endoplasmic reticulum membrane] + phosphatidyl-N,N-dimethylethanolamine (1-18:1, 2-18:1) [endoplasmic reticulum membrane] => H+ [endoplasmic reticulum membrane] + S-adenosyl-L-homocysteine [endoplasmic reticulum membrane] + phosphatidylcholine (1-18:1, 2-18:1) [endoplasmic reticulum membrane]
   Genes: OPI3 [YJR073C]

1216. PC phospholipase B (1-18:1, 2-18:1), ER membrane (r_3029)
   H2O [endoplasmic reticulum membrane] + phosphatidylcholine (1-18:1, 2-18:1) [endoplasmic reticulum membrane] => H+ [endoplasmic reticulum membrane] + oleate [endoplasmic reticulum membrane] + 1-acylglycerophosphocholine (18:1) [endoplasmic reticulum membrane]
   Genes: NTE1 [YML059C]

1217. phosphatidylcholine (1-18:1, 2-18:1) transport, ER membrane-lipid particle (r_3738)
   phosphatidylcholine (1-18:1, 2-18:1) [endoplasmic reticulum membrane] <=> phosphatidylcholine (1-18:1, 2-18:1) [lipid particle]

1218. PC phospholipase A2 (1-18:1, 2-18:1), lipid particle (r_3323)
   H2O [lipid particle] + phosphatidylcholine (1-18:1, 2-18:1) [lipid particle] => H+ [lipid particle] + oleate [lipid particle] + 1-acylglycerophosphocholine (18:1) [lipid particle]
   Genes: TGL4 [YKR089C]

1219. phosphatidylcholine (1-18:1, 2-18:1) transport, ER membrane-mitochondrial membrane (r_3788)
   phosphatidylcholine (1-18:1, 2-18:1) [endoplasmic reticulum membrane] <=> phosphatidylcholine (1-18:1, 2-18:1) [mitochondrial membrane]

1220. MLCL (2-16:1, 3-16:0, 4-18:1):PC (1-18:1, 2-18:1) acyltransferase, mitochondrial membrane (r_2659)
   monolysocardiolipin (2-16:1, 3-16:0, 4-18:1) [mitochondrial membrane] + phosphatidylcholine (1-18:1, 2-18:1) [mitochondrial membrane] <=> cardiolipin (1-18:1, 2-16:1, 3-16:0, 4-18:1) [mitochondrial membrane] + 1-acylglycerophosphocholine (18:1) [mitochondrial membrane]
   Genes: TAZ1 [YPR140W]

1221. CL (1-18:1, 2-16:1, 3-16:0, 4-18:1) phospholipase (3-position), mitochondrial membrane (r_2613)
   H2O [mitochondrial membrane] + cardiolipin (1-18:1, 2-16:1, 3-16:0, 4-18:1) [mitochondrial membrane] => H+ [mitochondrial membrane] + palmitate [mitochondrial membrane] + monolysocardiolipin (1-18:1, 2-16:1, 4-18:1) [mitochondrial membrane]
   Genes: CLD1 [YGR110W]

1222. palmitate transport, mitochondrial membrane-cytoplasm (r_3678)
   palmitate [mitochondrial membrane] <=> palmitate [cytoplasm]

1223. fatty acid transport (r_1774)
   palmitate [cytoplasm] <=> palmitate [peroxisome]

1224. hexadecanoate (n-C16:0) transport (r_1835)
   palmitate [extracellular] <=> palmitate [cytoplasm]

1225. palmitate transport, cell envelope-cytoplasm (r_3608)
   palmitate [cell envelope] <=> palmitate [cytoplasm]

1226. isa fatty acid for palmitate (r_3975)
   palmitate [cytoplasm] => fatty acid [cytoplasm]

1227. MLCL (1-18:1, 2-16:1, 4-18:1):PC (1-16:0, 2-16:1) acyltransferase, mitochondrial membrane (r_2772)
   monolysocardiolipin (1-18:1, 2-16:1, 4-18:1) [mitochondrial membrane] + phosphatidylcholine (1-16:0, 2-16:1) [mitochondrial membrane] <=> cardiolipin (1-18:1, 2-16:1, 3-16:1, 4-18:1) [mitochondrial membrane] + 1-acylglycerophosphocholine (16:0) [mitochondrial membrane]
   Genes: TAZ1 [YPR140W]

1228. MLCL (2-16:1, 3-16:1, 4-18:1):PC (1-16:0, 2-18:1) acyltransferase, mitochondrial membrane (r_2664)
   monolysocardiolipin (2-16:1, 3-16:1, 4-18:1) [mitochondrial membrane] + phosphatidylcholine (1-16:0, 2-18:1) [mitochondrial membrane] <=> cardiolipin (1-18:1, 2-16:1, 3-16:1, 4-18:1) [mitochondrial membrane] + 1-acylglycerophosphocholine (16:0) [mitochondrial membrane]
   Genes: TAZ1 [YPR140W]

1229. MLCL (2-16:1, 3-16:1, 4-18:1):PC (1-16:1, 2-18:1) acyltransferase, mitochondrial membrane (r_2665)
   monolysocardiolipin (2-16:1, 3-16:1, 4-18:1) [mitochondrial membrane] + phosphatidylcholine (1-16:1, 2-18:1) [mitochondrial membrane] <=> cardiolipin (1-18:1, 2-16:1, 3-16:1, 4-18:1) [mitochondrial membrane] + 1-acylglycerophosphocholine (16:1) [mitochondrial membrane]
   Genes: TAZ1 [YPR140W]

1230. MLCL (2-16:1, 3-16:1, 4-18:1):PC (1-18:0, 2-18:1) acyltransferase, mitochondrial membrane (r_2666)
   monolysocardiolipin (2-16:1, 3-16:1, 4-18:1) [mitochondrial membrane] + phosphatidylcholine (1-18:0, 2-18:1) [mitochondrial membrane] <=> cardiolipin (1-18:1, 2-16:1, 3-16:1, 4-18:1) [mitochondrial membrane] + 1-acylglycerophosphocholine (18:0) [mitochondrial membrane]
   Genes: TAZ1 [YPR140W]

1231. MLCL (2-16:1, 3-16:1, 4-18:1):PC (1-18:1, 2-18:1) acyltransferase, mitochondrial membrane (r_2667)
   monolysocardiolipin (2-16:1, 3-16:1, 4-18:1) [mitochondrial membrane] + phosphatidylcholine (1-18:1, 2-18:1) [mitochondrial membrane] <=> cardiolipin (1-18:1, 2-16:1, 3-16:1, 4-18:1) [mitochondrial membrane] + 1-acylglycerophosphocholine (18:1) [mitochondrial membrane]
   Genes: TAZ1 [YPR140W]

1232. MLCL (1-18:1, 2-16:1, 4-18:1):PC (1-16:1, 2-16:1) acyltransferase, mitochondrial membrane (r_2773)
   monolysocardiolipin (1-18:1, 2-16:1, 4-18:1) [mitochondrial membrane] + phosphatidylcholine (1-16:1, 2-16:1) [mitochondrial membrane] <=> cardiolipin (1-18:1, 2-16:1, 3-16:1, 4-18:1) [mitochondrial membrane] + 1-acylglycerophosphocholine (16:1) [mitochondrial membrane]
   Genes: TAZ1 [YPR140W]

1233. MLCL (1-18:1, 2-16:1, 4-18:1):PC (1-18:0, 2-16:1) acyltransferase, mitochondrial membrane (r_2774)
   monolysocardiolipin (1-18:1, 2-16:1, 4-18:1) [mitochondrial membrane] + phosphatidylcholine (1-18:0, 2-16:1) [mitochondrial membrane] <=> cardiolipin (1-18:1, 2-16:1, 3-16:1, 4-18:1) [mitochondrial membrane] + 1-acylglycerophosphocholine (18:0) [mitochondrial membrane]
   Genes: TAZ1 [YPR140W]

1234. MLCL (1-18:1, 2-16:1, 4-18:1):PC (1-18:1, 2-16:1) acyltransferase, mitochondrial membrane (r_2775)
   monolysocardiolipin (1-18:1, 2-16:1, 4-18:1) [mitochondrial membrane] + phosphatidylcholine (1-18:1, 2-16:1) [mitochondrial membrane] <=> cardiolipin (1-18:1, 2-16:1, 3-16:1, 4-18:1) [mitochondrial membrane] + 1-acylglycerophosphocholine (18:1) [mitochondrial membrane]
   Genes: TAZ1 [YPR140W]

1235. MLCL (2-16:1, 3-16:1, 4-18:1):PC (1-18:1, 2-16:1) acyltransferase, mitochondrial membrane (r_2663)
   monolysocardiolipin (2-16:1, 3-16:1, 4-18:1) [mitochondrial membrane] + phosphatidylcholine (1-18:1, 2-16:1) [mitochondrial membrane] <=> cardiolipin (1-16:1, 2-16:1, 3-16:1, 4-18:1) [mitochondrial membrane] + 1-acylglycerophosphocholine (18:1) [mitochondrial membrane]
   Genes: TAZ1 [YPR140W]

1236. MLCL (2-16:1, 3-16:1, 4-18:1):PC (1-16:0, 2-16:1) acyltransferase, mitochondrial membrane (r_2660)
   monolysocardiolipin (2-16:1, 3-16:1, 4-18:1) [mitochondrial membrane] + phosphatidylcholine (1-16:0, 2-16:1) [mitochondrial membrane] <=> cardiolipin (1-16:1, 2-16:1, 3-16:1, 4-18:1) [mitochondrial membrane] + 1-acylglycerophosphocholine (16:0) [mitochondrial membrane]
   Genes: TAZ1 [YPR140W]

1237. MLCL (2-16:1, 3-16:1, 4-18:1):PC (1-16:1, 2-16:1) acyltransferase, mitochondrial membrane (r_2661)
   monolysocardiolipin (2-16:1, 3-16:1, 4-18:1) [mitochondrial membrane] + phosphatidylcholine (1-16:1, 2-16:1) [mitochondrial membrane] <=> cardiolipin (1-16:1, 2-16:1, 3-16:1, 4-18:1) [mitochondrial membrane] + 1-acylglycerophosphocholine (16:1) [mitochondrial membrane]
   Genes: TAZ1 [YPR140W]

1238. MLCL (2-16:1, 3-16:1, 4-18:1):PC (1-18:0, 2-16:1) acyltransferase, mitochondrial membrane (r_2662)
   monolysocardiolipin (2-16:1, 3-16:1, 4-18:1) [mitochondrial membrane] + phosphatidylcholine (1-18:0, 2-16:1) [mitochondrial membrane] <=> cardiolipin (1-16:1, 2-16:1, 3-16:1, 4-18:1) [mitochondrial membrane] + 1-acylglycerophosphocholine (18:0) [mitochondrial membrane]
   Genes: TAZ1 [YPR140W]

1239. MLCL (1-16:1, 2-16:1, 4-18:1):PC (1-16:0, 2-16:1) acyltransferase, mitochondrial membrane (r_2740)
   monolysocardiolipin (1-16:1, 2-16:1, 4-18:1) [mitochondrial membrane] + phosphatidylcholine (1-16:0, 2-16:1) [mitochondrial membrane] <=> cardiolipin (1-16:1, 2-16:1, 3-16:1, 4-18:1) [mitochondrial membrane] + 1-acylglycerophosphocholine (16:0) [mitochondrial membrane]
   Genes: TAZ1 [YPR140W]

1240. MLCL (1-16:1, 2-16:1, 4-18:1):PC (1-16:1, 2-16:1) acyltransferase, mitochondrial membrane (r_2741)
   monolysocardiolipin (1-16:1, 2-16:1, 4-18:1) [mitochondrial membrane] + phosphatidylcholine (1-16:1, 2-16:1) [mitochondrial membrane] <=> cardiolipin (1-16:1, 2-16:1, 3-16:1, 4-18:1) [mitochondrial membrane] + 1-acylglycerophosphocholine (16:1) [mitochondrial membrane]
   Genes: TAZ1 [YPR140W]

1241. MLCL (1-16:1, 2-16:1, 4-18:1):PC (1-18:0, 2-16:1) acyltransferase, mitochondrial membrane (r_2742)
   monolysocardiolipin (1-16:1, 2-16:1, 4-18:1) [mitochondrial membrane] + phosphatidylcholine (1-18:0, 2-16:1) [mitochondrial membrane] <=> cardiolipin (1-16:1, 2-16:1, 3-16:1, 4-18:1) [mitochondrial membrane] + 1-acylglycerophosphocholine (18:0) [mitochondrial membrane]
   Genes: TAZ1 [YPR140W]

1242. MLCL (1-16:1, 2-16:1, 4-18:1):PC (1-18:1, 2-16:1) acyltransferase, mitochondrial membrane (r_2743)
   monolysocardiolipin (1-16:1, 2-16:1, 4-18:1) [mitochondrial membrane] + phosphatidylcholine (1-18:1, 2-16:1) [mitochondrial membrane] <=> cardiolipin (1-16:1, 2-16:1, 3-16:1, 4-18:1) [mitochondrial membrane] + 1-acylglycerophosphocholine (18:1) [mitochondrial membrane]
   Genes: TAZ1 [YPR140W]

1243. MLCL (2-18:1, 3-16:0, 4-16:1):PC (1-18:1, 2-16:1) acyltransferase, mitochondrial membrane (r_2671)
   monolysocardiolipin (2-18:1, 3-16:0, 4-16:1) [mitochondrial membrane] + phosphatidylcholine (1-18:1, 2-16:1) [mitochondrial membrane] <=> cardiolipin (1-16:1, 2-18:1, 3-16:0, 4-16:1) [mitochondrial membrane] + 1-acylglycerophosphocholine (18:1) [mitochondrial membrane]
   Genes: TAZ1 [YPR140W]

1244. CL (1-16:1, 2-18:1, 3-16:0, 4-16:1) phospholipase (3-position), mitochondrial membrane (r_2617)
   H2O [mitochondrial membrane] + cardiolipin (1-16:1, 2-18:1, 3-16:0, 4-16:1) [mitochondrial membrane] => H+ [mitochondrial membrane] + palmitate [mitochondrial membrane] + monolysocardiolipin (1-16:1, 2-18:1, 4-16:1) [mitochondrial membrane]
   Genes: CLD1 [YGR110W]

1245. MLCL (1-16:1, 2-18:1, 4-16:1):PC (1-16:0, 2-16:1) acyltransferase, mitochondrial membrane (r_2796)
   monolysocardiolipin (1-16:1, 2-18:1, 4-16:1) [mitochondrial membrane] + phosphatidylcholine (1-16:0, 2-16:1) [mitochondrial membrane] <=> cardiolipin (1-16:1, 2-18:1, 3-16:1, 4-16:1) [mitochondrial membrane] + 1-acylglycerophosphocholine (16:0) [mitochondrial membrane]
   Genes: TAZ1 [YPR140W]

1246. MLCL (2-18:1, 3-16:1, 4-16:1):PC (1-16:0, 2-16:1) acyltransferase, mitochondrial membrane (r_2676)
   monolysocardiolipin (2-18:1, 3-16:1, 4-16:1) [mitochondrial membrane] + phosphatidylcholine (1-16:0, 2-16:1) [mitochondrial membrane] <=> cardiolipin (1-16:1, 2-18:1, 3-16:1, 4-16:1) [mitochondrial membrane] + 1-acylglycerophosphocholine (16:0) [mitochondrial membrane]
   Genes: TAZ1 [YPR140W]

1247. MLCL (2-18:1, 3-16:1, 4-16:1):PC (1-16:1, 2-16:1) acyltransferase, mitochondrial membrane (r_2677)
   monolysocardiolipin (2-18:1, 3-16:1, 4-16:1) [mitochondrial membrane] + phosphatidylcholine (1-16:1, 2-16:1) [mitochondrial membrane] <=> cardiolipin (1-16:1, 2-18:1, 3-16:1, 4-16:1) [mitochondrial membrane] + 1-acylglycerophosphocholine (16:1) [mitochondrial membrane]
   Genes: TAZ1 [YPR140W]

1248. MLCL (2-18:1, 3-16:1, 4-16:1):PC (1-18:0, 2-16:1) acyltransferase, mitochondrial membrane (r_2678)
   monolysocardiolipin (2-18:1, 3-16:1, 4-16:1) [mitochondrial membrane] + phosphatidylcholine (1-18:0, 2-16:1) [mitochondrial membrane] <=> cardiolipin (1-16:1, 2-18:1, 3-16:1, 4-16:1) [mitochondrial membrane] + 1-acylglycerophosphocholine (18:0) [mitochondrial membrane]
   Genes: TAZ1 [YPR140W]

1249. MLCL (2-18:1, 3-16:1, 4-16:1):PC (1-18:1, 2-16:1) acyltransferase, mitochondrial membrane (r_2679)
   monolysocardiolipin (2-18:1, 3-16:1, 4-16:1) [mitochondrial membrane] + phosphatidylcholine (1-18:1, 2-16:1) [mitochondrial membrane] <=> cardiolipin (1-16:1, 2-18:1, 3-16:1, 4-16:1) [mitochondrial membrane] + 1-acylglycerophosphocholine (18:1) [mitochondrial membrane]
   Genes: TAZ1 [YPR140W]

1250. MLCL (1-16:1, 2-18:1, 4-16:1):PC (1-16:1, 2-16:1) acyltransferase, mitochondrial membrane (r_2797)
   monolysocardiolipin (1-16:1, 2-18:1, 4-16:1) [mitochondrial membrane] + phosphatidylcholine (1-16:1, 2-16:1) [mitochondrial membrane] <=> cardiolipin (1-16:1, 2-18:1, 3-16:1, 4-16:1) [mitochondrial membrane] + 1-acylglycerophosphocholine (16:1) [mitochondrial membrane]
   Genes: TAZ1 [YPR140W]

1251. MLCL (1-16:1, 2-18:1, 4-16:1):PC (1-18:0, 2-16:1) acyltransferase, mitochondrial membrane (r_2798)
   monolysocardiolipin (1-16:1, 2-18:1, 4-16:1) [mitochondrial membrane] + phosphatidylcholine (1-18:0, 2-16:1) [mitochondrial membrane] <=> cardiolipin (1-16:1, 2-18:1, 3-16:1, 4-16:1) [mitochondrial membrane] + 1-acylglycerophosphocholine (18:0) [mitochondrial membrane]
   Genes: TAZ1 [YPR140W]

1252. MLCL (1-16:1, 2-18:1, 4-16:1):PC (1-18:1, 2-16:1) acyltransferase, mitochondrial membrane (r_2799)
   monolysocardiolipin (1-16:1, 2-18:1, 4-16:1) [mitochondrial membrane] + phosphatidylcholine (1-18:1, 2-16:1) [mitochondrial membrane] <=> cardiolipin (1-16:1, 2-18:1, 3-16:1, 4-16:1) [mitochondrial membrane] + 1-acylglycerophosphocholine (18:1) [mitochondrial membrane]
   Genes: TAZ1 [YPR140W]

1253. MLCL (2-18:1, 3-16:0, 4-16:1):PC (1-18:1, 2-18:1) acyltransferase, mitochondrial membrane (r_2675)
   monolysocardiolipin (2-18:1, 3-16:0, 4-16:1) [mitochondrial membrane] + phosphatidylcholine (1-18:1, 2-18:1) [mitochondrial membrane] <=> 1-acylglycerophosphocholine (18:1) [mitochondrial membrane] + cardiolipin (1-18:1, 2-18:1, 3-16:0, 4-16:1) [mitochondrial membrane]
   Genes: TAZ1 [YPR140W]

1254. MLCL (2-18:1, 3-16:1, 4-16:1):PC (1-18:1, 2-18:1) acyltransferase, mitochondrial membrane (r_2683)
   monolysocardiolipin (2-18:1, 3-16:1, 4-16:1) [mitochondrial membrane] + phosphatidylcholine (1-18:1, 2-18:1) [mitochondrial membrane] <=> 1-acylglycerophosphocholine (18:1) [mitochondrial membrane] + cardiolipin (1-18:1, 2-18:1, 3-16:1, 4-16:1) [mitochondrial membrane]
   Genes: TAZ1 [YPR140W]

1255. MLCL (2-18:1, 3-18:0, 4-16:1):PC (1-18:1, 2-16:1) acyltransferase, mitochondrial membrane (r_2687)
   monolysocardiolipin (2-18:1, 3-18:0, 4-16:1) [mitochondrial membrane] + phosphatidylcholine (1-18:1, 2-16:1) [mitochondrial membrane] <=> cardiolipin (1-16:1, 2-18:1, 3-18:0, 4-16:1) [mitochondrial membrane] + 1-acylglycerophosphocholine (18:1) [mitochondrial membrane]
   Genes: TAZ1 [YPR140W]

1256. CL (1-16:1, 2-18:1, 3-18:0, 4-16:1) phospholipase (3-position), mitochondrial membrane (r_2618)
   H2O [mitochondrial membrane] + cardiolipin (1-16:1, 2-18:1, 3-18:0, 4-16:1) [mitochondrial membrane] => H+ [mitochondrial membrane] + stearate [mitochondrial membrane] + monolysocardiolipin (1-16:1, 2-18:1, 4-16:1) [mitochondrial membrane]
   Genes: CLD1 [YGR110W]

1257. stearate transport, mitochondrial membrane-cytoplasm (r_3679)
   stearate [mitochondrial membrane] <=> stearate [cytoplasm]

1258. octadecanoate (n-C18:0) transport (r_1236)
   stearate [cytoplasm] <=> stearate [peroxisome]

1259. octadecanoate (n-C18:0) transport (r_1981)
   stearate [extracellular] <=> stearate [cytoplasm]

1260. stearate transport, cell envelope-cytoplasm (r_3610)
   stearate [cell envelope] <=> stearate [cytoplasm]

1261. isa fatty acid for stearate (r_3977)
   stearate [cytoplasm] => fatty acid [cytoplasm]

1262. MLCL (1-16:1, 2-18:1, 4-16:1):PC (1-16:0, 2-18:1) acyltransferase, mitochondrial membrane (r_2800)
   monolysocardiolipin (1-16:1, 2-18:1, 4-16:1) [mitochondrial membrane] + phosphatidylcholine (1-16:0, 2-18:1) [mitochondrial membrane] <=> cardiolipin (1-16:1, 2-18:1, 3-18:1, 4-16:1) [mitochondrial membrane] + 1-acylglycerophosphocholine (16:0) [mitochondrial membrane]
   Genes: TAZ1 [YPR140W]

1263. MLCL (2-18:1, 3-18:1, 4-16:1):PC (1-16:0, 2-16:1) acyltransferase, mitochondrial membrane (r_2692)
   monolysocardiolipin (2-18:1, 3-18:1, 4-16:1) [mitochondrial membrane] + phosphatidylcholine (1-16:0, 2-16:1) [mitochondrial membrane] <=> cardiolipin (1-16:1, 2-18:1, 3-18:1, 4-16:1) [mitochondrial membrane] + 1-acylglycerophosphocholine (16:0) [mitochondrial membrane]
   Genes: TAZ1 [YPR140W]

1264. MLCL (2-18:1, 3-18:1, 4-16:1):PC (1-16:1, 2-16:1) acyltransferase, mitochondrial membrane (r_2693)
   monolysocardiolipin (2-18:1, 3-18:1, 4-16:1) [mitochondrial membrane] + phosphatidylcholine (1-16:1, 2-16:1) [mitochondrial membrane] <=> cardiolipin (1-16:1, 2-18:1, 3-18:1, 4-16:1) [mitochondrial membrane] + 1-acylglycerophosphocholine (16:1) [mitochondrial membrane]
   Genes: TAZ1 [YPR140W]

1265. MLCL (2-18:1, 3-18:1, 4-16:1):PC (1-18:0, 2-16:1) acyltransferase, mitochondrial membrane (r_2694)
   monolysocardiolipin (2-18:1, 3-18:1, 4-16:1) [mitochondrial membrane] + phosphatidylcholine (1-18:0, 2-16:1) [mitochondrial membrane] <=> cardiolipin (1-16:1, 2-18:1, 3-18:1, 4-16:1) [mitochondrial membrane] + 1-acylglycerophosphocholine (18:0) [mitochondrial membrane]
   Genes: TAZ1 [YPR140W]

1266. MLCL (2-18:1, 3-18:1, 4-16:1):PC (1-18:1, 2-16:1) acyltransferase, mitochondrial membrane (r_2695)
   monolysocardiolipin (2-18:1, 3-18:1, 4-16:1) [mitochondrial membrane] + phosphatidylcholine (1-18:1, 2-16:1) [mitochondrial membrane] <=> cardiolipin (1-16:1, 2-18:1, 3-18:1, 4-16:1) [mitochondrial membrane] + 1-acylglycerophosphocholine (18:1) [mitochondrial membrane]
   Genes: TAZ1 [YPR140W]

1267. MLCL (1-16:1, 2-18:1, 4-16:1):PC (1-16:1, 2-18:1) acyltransferase, mitochondrial membrane (r_2801)
   monolysocardiolipin (1-16:1, 2-18:1, 4-16:1) [mitochondrial membrane] + phosphatidylcholine (1-16:1, 2-18:1) [mitochondrial membrane] <=> cardiolipin (1-16:1, 2-18:1, 3-18:1, 4-16:1) [mitochondrial membrane] + 1-acylglycerophosphocholine (16:1) [mitochondrial membrane]
   Genes: TAZ1 [YPR140W]

1268. MLCL (1-16:1, 2-18:1, 4-16:1):PC (1-18:0, 2-18:1) acyltransferase, mitochondrial membrane (r_2802)
   monolysocardiolipin (1-16:1, 2-18:1, 4-16:1) [mitochondrial membrane] + phosphatidylcholine (1-18:0, 2-18:1) [mitochondrial membrane] <=> cardiolipin (1-16:1, 2-18:1, 3-18:1, 4-16:1) [mitochondrial membrane] + 1-acylglycerophosphocholine (18:0) [mitochondrial membrane]
   Genes: TAZ1 [YPR140W]

1269. MLCL (1-16:1, 2-18:1, 4-16:1):PC (1-18:1, 2-18:1) acyltransferase, mitochondrial membrane (r_2803)
   monolysocardiolipin (1-16:1, 2-18:1, 4-16:1) [mitochondrial membrane] + phosphatidylcholine (1-18:1, 2-18:1) [mitochondrial membrane] <=> cardiolipin (1-16:1, 2-18:1, 3-18:1, 4-16:1) [mitochondrial membrane] + 1-acylglycerophosphocholine (18:1) [mitochondrial membrane]
   Genes: TAZ1 [YPR140W]

1270. MLCL (2-18:1, 3-18:0, 4-16:1):PC (1-18:1, 2-18:1) acyltransferase, mitochondrial membrane (r_2691)
   monolysocardiolipin (2-18:1, 3-18:0, 4-16:1) [mitochondrial membrane] + phosphatidylcholine (1-18:1, 2-18:1) [mitochondrial membrane] <=> 1-acylglycerophosphocholine (18:1) [mitochondrial membrane] + cardiolipin (1-18:1, 2-18:1, 3-18:0, 4-16:1) [mitochondrial membrane]
   Genes: TAZ1 [YPR140W]

1271. MLCL (2-18:1, 3-18:1, 4-16:1):PC (1-18:1, 2-18:1) acyltransferase, mitochondrial membrane (r_2699)
   monolysocardiolipin (2-18:1, 3-18:1, 4-16:1) [mitochondrial membrane] + phosphatidylcholine (1-18:1, 2-18:1) [mitochondrial membrane] <=> 1-acylglycerophosphocholine (18:1) [mitochondrial membrane] + cardiolipin (1-18:1, 2-18:1, 3-18:1, 4-16:1) [mitochondrial membrane]
   Genes: TAZ1 [YPR140W]

1272. MLCL (2-18:1, 3-16:0, 4-18:1):PC (1-18:1, 2-16:1) acyltransferase, mitochondrial membrane (r_2703)
   monolysocardiolipin (2-18:1, 3-16:0, 4-18:1) [mitochondrial membrane] + phosphatidylcholine (1-18:1, 2-16:1) [mitochondrial membrane] <=> cardiolipin (1-16:1, 2-18:1, 3-16:0, 4-18:1) [mitochondrial membrane] + 1-acylglycerophosphocholine (18:1) [mitochondrial membrane]
   Genes: TAZ1 [YPR140W]

1273. CL (1-16:1, 2-18:1, 3-16:0, 4-18:1) phospholipase (3-position), mitochondrial membrane (r_2619)
   H2O [mitochondrial membrane] + cardiolipin (1-16:1, 2-18:1, 3-16:0, 4-18:1) [mitochondrial membrane] => H+ [mitochondrial membrane] + palmitate [mitochondrial membrane] + monolysocardiolipin (1-16:1, 2-18:1, 4-18:1) [mitochondrial membrane]
   Genes: CLD1 [YGR110W]

1274. MLCL (1-16:1, 2-18:1, 4-18:1):PC (1-16:0, 2-16:1) acyltransferase, mitochondrial membrane (r_2804)
   monolysocardiolipin (1-16:1, 2-18:1, 4-18:1) [mitochondrial membrane] + phosphatidylcholine (1-16:0, 2-16:1) [mitochondrial membrane] <=> cardiolipin (1-16:1, 2-18:1, 3-16:1, 4-18:1) [mitochondrial membrane] + 1-acylglycerophosphocholine (16:0) [mitochondrial membrane]
   Genes: TAZ1 [YPR140W]

1275. MLCL (2-18:1, 3-16:1, 4-18:1):PC (1-16:0, 2-16:1) acyltransferase, mitochondrial membrane (r_2708)
   monolysocardiolipin (2-18:1, 3-16:1, 4-18:1) [mitochondrial membrane] + phosphatidylcholine (1-16:0, 2-16:1) [mitochondrial membrane] <=> cardiolipin (1-16:1, 2-18:1, 3-16:1, 4-18:1) [mitochondrial membrane] + 1-acylglycerophosphocholine (16:0) [mitochondrial membrane]
   Genes: TAZ1 [YPR140W]

1276. MLCL (2-18:1, 3-16:1, 4-18:1):PC (1-16:1, 2-16:1) acyltransferase, mitochondrial membrane (r_2709)
   monolysocardiolipin (2-18:1, 3-16:1, 4-18:1) [mitochondrial membrane] + phosphatidylcholine (1-16:1, 2-16:1) [mitochondrial membrane] <=> cardiolipin (1-16:1, 2-18:1, 3-16:1, 4-18:1) [mitochondrial membrane] + 1-acylglycerophosphocholine (16:1) [mitochondrial membrane]
   Genes: TAZ1 [YPR140W]

1277. MLCL (2-18:1, 3-16:1, 4-18:1):PC (1-18:0, 2-16:1) acyltransferase, mitochondrial membrane (r_2710)
   monolysocardiolipin (2-18:1, 3-16:1, 4-18:1) [mitochondrial membrane] + phosphatidylcholine (1-18:0, 2-16:1) [mitochondrial membrane] <=> cardiolipin (1-16:1, 2-18:1, 3-16:1, 4-18:1) [mitochondrial membrane] + 1-acylglycerophosphocholine (18:0) [mitochondrial membrane]
   Genes: TAZ1 [YPR140W]